Carbon metabolism - Cardinium endosymbiont of Oedothorax gibbosus
KEGG pathway ceng01200
Organism: Cardinium endosymbiont of Oedothorax gibbosus (Prokaryotes > Bacteria > Bacteroidota > Cardinium)
Genes are placed on KEGG's reference pathway by orthology. The organism may not use every step.
Only part of this genome's gene assignments is listed here.
Class: Pathway map

Reactions
* Acetyl-CoA => Malonyl-CoA. ATP + Acetyl-CoA + HCO3- <=> ADP + Orthophosphate + Malonyl-CoA (R00742, EC 6.4.1.2). Catalysed by acetyl-CoA carboxylase, biotin carboxylase subunit: accC (CAOE_0546); acetyl-CoA carboxylase carboxyl transferase subunit alpha: accA (CAOE_0810); acetyl-CoA carboxylase carboxyl transferase subunit beta: accD (CAOE_0415); acetyl-CoA carboxylase biotin carboxyl carrier protein: accB (CAOE_0788).
* Crotonoyl-CoA <=> (S)-3-Hydroxybutanoyl-CoA. (S)-3-Hydroxybutanoyl-CoA <=> Crotonoyl-CoA + H2O (R03026, EC 4.2.1.150). Catalysed by short-chain-enoyl-CoA hydratase: CAOE_0037.
* 3-Phospho-D-glycerate <=> 3-Phospho-D-glyceroyl phosphate. ATP + 3-Phospho-D-glycerate <=> ADP + 3-Phospho-D-glyceroyl phosphate (R01512, EC 2.7.2.3). Catalysed by phosphoglycerate kinase: pgk (CAOE_0878).
* 3-Phospho-D-glyceroyl phosphate <=> D-Glyceraldehyde 3-phosphate. D-Glyceraldehyde 3-phosphate + Orthophosphate + NAD+ <=> 3-Phospho-D-glyceroyl phosphate + NADH + H+ (R01061, EC 1.2.1.12). Catalysed by glyceraldehyde 3-phosphate dehydrogenase (phosphorylating): gapA (CAOE_0064).
* D-Glyceraldehyde 3-phosphate <=> Glycerone phosphate (R01015, EC 5.3.1.1). Catalysed by triosephosphate isomerase (TIM): tpiA (CAOE_0898).
* Glycine => L-Serine. 5,10-Methylenetetrahydrofolate + Glycine + H2O <=> Tetrahydrofolate + L-Serine (R00945, EC 2.1.2.1). Catalysed by glycine hydroxymethyltransferase: glyA (CAOE_0694).
* Glycine => Ammonia. Glycine + Tetrahydrofolate + NAD+ <=> 5,10-Methylenetetrahydrofolate + Ammonia + CO2 + NADH + H+ (R01221, EC 1.4.1.27). Catalysed by dihydrolipoyl dehydrogenase: lpdA (CAOE_0036).
* Acetate => Acetyl-CoA. ATP + Acetate + CoA <=> AMP + Diphosphate + Acetyl-CoA (R00235, EC 6.2.1.1). Catalysed by acetyl-CoA synthetase: acs (CAOE_0502).
* (S)-Malate <=> Pyruvate + CO2. (S)-Malate + NADP+ <=> Pyruvate + CO2 + NADPH + H+ (R00216, EC 1.1.1.40). Catalysed by malate dehydrogenase (oxaloacetate-decarboxylating)(NADP+): CAOE_0046.
* Dihydrolipoylprotein => Lipoylprotein. Dihydrolipoylprotein + NAD+ <=> Lipoylprotein + NADH + H+ (R03815, EC 1.8.1.4). Catalysed by dihydrolipoyl dehydrogenase: lpdA.
* Pyruvate => Acetyl-CoA. Pyruvate + CoA + NAD+ <=> Acetyl-CoA + CO2 + NADH + H+ (R00209, EC 1.2.1.104). Catalysed by pyruvate dehydrogenase E1 component subunit alpha: pdhA (CAOE_0624); pyruvate dehydrogenase E1 component subunit beta: pdhB (CAOE_0897); dihydrolipoyl dehydrogenase: lpdA; pyruvate dehydrogenase E2 component (dihydrolipoyllysine-residue acetyltransferase): pdhC (CAOE_0467).
* Crotonoyl-CoA => Butanoyl-CoA. Butanoyl-CoA + NAD+ <=> Crotonoyl-CoA + NADH + H+ (R01171, EC 1.3.1.44). Catalysed by enoyl-[acyl-carrier protein] reductase / trans-2-enoyl-CoA reductase (NAD+): fabV (CAOE_0632).
* 2-Oxoglutarate => Succinyl-CoA. 2-Oxoglutarate + CoA + NAD+ <=> Succinyl-CoA + CO2 + NADH + H+ (R08549, EC 1.2.1.105). Catalysed by dihydrolipoyl dehydrogenase: lpdA; 2-oxoglutarate dehydrogenase E2 component (dihydrolipoamide succinyltransferase): sucB (CAOE_0758).

Modules complete in this genome
* Pyruvate oxidation, pyruvate => acetyl-CoA (M00307)
